Two-component system - Streptococcus iniae ISET0901
KEGG pathway siq02020
Organism: Streptococcus iniae ISET0901 (Prokaryotes > Bacteria > Bacilli > Streptococcus)
Derived from the reference map by orthology, which does not show that the pathway is active here.
Class: Environmental Information Processing > Signal transduction

Two-component signal transduction systems enable bacteria to sense, respond, and adapt to changes in their environment or in their intracellular state. Each two-component system consists of a sensor protein-histidine kinase (HK) and a response regulator (RR). In the prototypical two-component pathway, the sensor HK phosphorylates its own conserved His residue in response to a signal(s) in the environment. Subsequently, the phosphoryl group of HK is transferred onto a specific Asp residue on the RR. The activated RR can then effect changes in cellular physiology, often by regulating gene expression. Two-component pathways thus often enable cells to sense and respond to stimuli by inducing changes in transcription.

[Interactions and regulation (reference wiring, genes placed by orthology)]
- Orthophosphate is linked to DQ08_06475 [phoR] (relation type not given).
- DQ08_06475 [phoR] activates DQ08_06480 [phoB1] by phosphorylation.
- Bacitracin/Ramoplanin A2/Vancomycin is linked to DQ08_07730 [liaS] (relation type not given).
- DQ08_07730 [liaS] activates DQ08_07725 [liaR] by phosphorylation.
- DQ08_07725 [liaR] induces expression of DQ08_07730 [liaS] and DQ08_07725 [liaR].
- DQ08_01060 [desK] activates DQ08_01065 [desR] by phosphorylation.
- DQ08_06610 [vicK] activates DQ08_06615 [vicR] by phosphorylation.
- Bacitracin is linked to the complex of DQ08_04705 [braE] + DQ08_04700 [braD] (relation type not given).
- DQ08_10020 [saeS] activates DQ08_10025 [saeR] by phosphorylation.
- DQ08_04710 [braR] induces expression of DQ08_04700 [braD] and DQ08_04705 [braE].
- DQ08_04465 [ciaR] induces expression of DQ08_04465 [ciaR].
- DQ08_07500 [arlS] activates DQ08_07505 [arlR] by phosphorylation.
- DQ08_01950 [lytS] activates DQ08_01955 [lytT] by phosphorylation.
- DQ08_01955 [lytT] induces expression of DQ08_01960 [lrgA] and DQ08_01965 [lrgB].
- DQ08_09270 [agrC]/DQ08_09265 [agrC] activates DQ08_09260 [agrA] by phosphorylation.
- DQ08_01600 [yesM]/DQ08_02520 [yesM] activates DQ08_01605 [yesN]/DQ08_02525 [yesN] by phosphorylation.

[Genes]
- DQ08_06475: PhoR family transcriptional regulator [K07636; EC 2.7.13.3]
- DQ08_06480: chemotaxis protein CheY [K07658]
- DQ08_04430: phosphate-binding protein [K02040]
- DQ08_06470: phosphate ABC transporter substrate-binding protein [K02040]
- DQ08_10235: serine protease [K04771; EC 3.4.21.107]
- DQ08_06610: histidine kinase [K07652; EC 2.7.13.3]
- DQ08_06615: PhoP family transcriptional regulator [K07668]
- DQ08_00005: chromosomal replication initiator protein DnaA [K02313]
- DQ08_10020: histidine kinase [K10681; EC 2.7.13.3]
- DQ08_10025: transcriptional regulator [K10682]
- DQ08_04705: ABC transporter permease [K19084]
- DQ08_04700: bacteriocin ABC transporter ATP-binding protein [K19083]
- DQ08_04710: transcriptional regulator [K19082]
- DQ08_03505: alanine-phosphoribitol ligase [K03367; EC 6.1.1.13]
- DQ08_03510: D-alanyl-lipoteichoic acid biosynthesis protein [K03739]
- DQ08_03515: alanine-phosphoribitol ligase [K14188; EC 6.1.1.13]
- DQ08_03520: cytochrome C552 [K03740]
- DQ08_01840: membrane protein [K14205; EC 2.3.2.3]
- DQ08_04465: transcriptional regulator [K14983]
- DQ08_08170: D-alanyl-D-alanine carboxypeptidase [K07260; EC 3.4.17.14]
- DQ08_08265: D-alanyl-D-alanine carboxypeptidase [K07260; EC 3.4.17.14]
- DQ08_07500: ATPase [K18940; EC 2.7.13.3]
- DQ08_07505: PhoB family transcriptional regulator [K18941]
- DQ08_01285: histidine kinase [K20487; EC 2.7.13.3]
- DQ08_01265: lantibiotic ABC transporter ATP-binding protein [K20490]
- DQ08_01270: lantibiotic ABC transporter permease [K20491]
- DQ08_01275: hypothetical protein [K20492]
- DQ08_01760: [citrate [pro-3S]-lyase] ligase [K01910; EC 6.2.1.22]
- DQ08_01805: citrate lyase subunit gamma [K01646]
- DQ08_01810: citrate lyase subunit beta [K01644; EC 4.1.3.34]
- DQ08_01815: citrate lyase subunit alpha [K01643; EC 2.8.3.10]
- DQ08_01820: ACP synthase [K05964; EC 2.7.7.61]
- DQ08_01765: 2-(5'-triphosphoribosyl)-3'-dephospho CoA synthase [K05966; EC 2.4.2.52]
- DQ08_05125: malate dehydrogenase [K00027; EC 1.1.1.38]
- DQ08_05130: malate permease [K11616]
- DQ08_01950: histidine kinase [K07704; EC 2.7.13.3]
- DQ08_01955: two-component response regulator [K07705]
- DQ08_01960: murein hydrolase transporter LrgA [K05338]
- DQ08_01965: antiholin LrgB [K05339]
- DQ08_09270: histidine kinase [K07706; EC 2.7.13.3]
- DQ08_09265: histidine kinase [K07706; EC 2.7.13.3]
- DQ08_09260: accessory gene regulator AgrA [K07707]
- DQ08_07635: competence protein ComX [K12296]
- DQ08_00055: beta-lactamase [K01467; EC 3.5.2.6]
- DQ08_01060: histidine kinase [K07778; EC 2.7.13.3]
- DQ08_01065: transcriptional regulator [K07693]
- DQ08_07730: histidine kinase [K11617; EC 2.7.13.3]
- DQ08_07725: LuxR family transcriptional regulator [K11618]
- DQ08_08980: glutamine synthetase [K01915; EC 6.3.1.2]
- DQ08_09090: chemotaxis protein CheY [K07719]
- DQ08_01600: histidine kinase [K07718; EC 2.7.13.3]
- DQ08_02520: histidine kinase [K07718; EC 2.7.13.3]
- DQ08_01605: transcriptional regulator [K07720]
- DQ08_02525: AraC family transcriptional regulator [K07720]
- DQ08_00665: cytochrome D ubiquinol oxidase subunit I [K00425; EC 7.1.1.7]
- DQ08_00670: cytochrome C oxidase assembly protein [K00426; EC 7.1.1.7]
- DQ08_00345: protein tyrosine phosphatase [K25307; EC 3.1.3.48]

[Compounds on the reference map, across all species]
Oxygen; Orthophosphate; L-Glutamate; D-Glucose; Manganese; Oxaloacetate; Zinc cation; Succinate; L-Aspartate; L-Glutamine; Copper; Nitrite; D-Glucose 6-phosphate; Fumarate; (S)-Malate; Citrate; Acetoacetate; CO; Potassium cation; Nitrate; Hydrogen; Nickel; Magnesium cation; Ubiquinone; Nitric oxide; L-Noradrenaline; Nitrogen; L-Adrenaline; Menaquinone; L-Fucose; Trimethylamine N-oxide; Bacitracin; Tetrathionate; (3R)-3-Hydroxydodecanoyl-[acyl-carrier protein]; 2-Demethylmenaquinone; Fe-enterobactin; Vancomycin; Lead; Polymyxin B; N-(3-(S)-Hydroxybutyryl)homoserine lactone; 3-Hydroxy-palmitic acid methyl ester; Ramoplanin A2; Colistin sulfate; Fe3+; AI-2; 3',5'-Cyclic diGMP; CAI-1; 12-Methyltetradecanoic acid; cis-11-Methyl-2-dodecenoic acid; AIP-1; CSP; AIP-2; AIP-3; AIP-4; AgrD1 peptide

[Related pathways]
- Oxidative phosphorylation; Peptidoglycan biosynthesis; Nitrogen metabolism; Flagellar assembly; Bacterial secretion system
